Cardiolipin Biosynthesis CL(18:1(11Z)/18:2(9Z,12Z)/18:2(9Z,12Z)/18:2(9Z,12Z)) (SMP0081782, PW082798)

Organism: Arabidopsis thaliana
Category: Metabolic

Description:
Cardiolipin (CL) is an important component of the inner mitochondrial membrane, and it is essential for the optimal function of numerous enzymes that are involved in mitochondrial energy metabolism (Wikipedia). Cardiolipin biosynthesis occurs mainly in the mitochondria. All membrane-localized enzymes are coloured dark green in the image. First, dihydroxyacetone phosphate (or glycerone phosphate) from glycolysis is used by the chloroplastic enzyme glycerol-3-phosphate dehydrogenase [NAD(+)] to synthesize sn-glycerol 3-phosphate. Second, the mitochondrial enzyme glycerol-3-phosphate acyltransferase esterifies an acyl-group to the sn-1 position of sn-glycerol 3-phosphate to form 1-acyl-sn-glycerol 3-phosphate (lysophosphatidic acid or LPA). Third, the enzyme 1-acyl-sn-glycerol-3-phosphate acyltransferase converts LPA into phosphatidic acid (PA or 1,2-diacyl-sn-glycerol 3-phosphate) by esterifying an acyl-group to the sn-2 position of the glycerol backbone. PA is then transferred to the inner mitochondrial membrane to continue cardiolipin synthesis. Fourth, magnesium-dependent phosphatidate cytidylyltransferase catalyzes the conversion of PA into CDP-diacylglycerol. Fifth, CDP-diacylglycerol--glycerol-3-phosphate 3-phosphatidyltransferase synthesizes phosphatidylglycerophosphate (PGP). Sixth, phosphatidylglycerophosphatase and protein-tyrosine phosphatase dephosphorylates PGP to form phosphatidylglycerol (PG). Last, cardiolipin synthase catalyzes the synthesis of cardiolipin by transferring a phosphatidyl group from a second CDP-diacylglycerol to PG. It requires a divalent metal cation cofactor.

Steps:
1. NADH + Dihydroxyacetone phosphate + Hydrogen Ion => NAD + Glycerol 3-phosphate; catalyst: Glycerol-3-phosphate dehydrogenase [NAD(+)], chloroplastic (DHAPRD)
2. Glycerol 3-phosphate + cis-Vaccenoyl-CoA => Coenzyme A + LPA(18:1(11Z)/0:0); catalyst: glycerol-3-phosphate acyltransferase 1 (GPAT1)
3. Linoleoyl-CoA + LPA(18:1(11Z)/0:0) => Coenzyme A + PA(18:1(11Z)/18:2(9Z,12Z)); catalyst: 1-acyl-sn-glycerol-3-phosphate acyltransferase 3 (LPAT3)
4. Transport: PA(18:1(11Z)/18:2(9Z,12Z)) [Mitochondrial Outer Membrane] => PA(18:1(11Z)/18:2(9Z,12Z)) [Mitochondrial Inner Membrane]
5. PA(18:1(11Z)/18:2(9Z,12Z)) + Cytidine triphosphate => CDP-DG(18:1(11Z)/18:2(9Z,12Z)) + Pyrophosphate; catalyst: Phosphatidate cytidylyltransferase 1 (CDS1); EC 2.7.7.41
6. CDP-DG(18:1(11Z)/18:2(9Z,12Z)) + Glycerol 3-phosphate => Cytidine monophosphate + PGP(18:1(11Z)/18:2(9Z,12Z)); catalyst: CDP-diacylglycerol--glycerol-3-phosphate 3-phosphatidyltransferase 1, chloroplastic (PGP1); EC 2.7.8.5
7. PGP(18:1(11Z)/18:2(9Z,12Z)) + Water => PG(18:1(11Z)/18:2(9Z,12Z)) + Phosphate; catalyst: Putative dual specificity protein phosphatase DSP8 (AT2G35680)
8. CDP-DG(18:2(9Z,12Z)/18:2(9Z,12Z)) + PG(18:1(11Z)/18:2(9Z,12Z)) => Cytidine monophosphate + CL(18:1(11Z)/18:2(9Z,12Z)/18:2(9Z,12Z)/18:2(9Z,12Z)); catalyst: Cardiolipin synthase (CMP-forming), mitochondrial (CLS)

Linked pathways:
Glycolysis via Dihydroxyacetone phosphate

Proteins:
Cardiolipin synthase (CMP-forming), mitochondrial (CLS, Q93YW7); Phosphatidate cytidylyltransferase 1 (CDS1, O04928); 1-acyl-sn-glycerol-3-phosphate acyltransferase 3 (LPAT3, Q9SYC8); Putative dual specificity protein phosphatase DSP8 (AT2G35680, Q9ZQP1); glycerol-3-phosphate acyltransferase 1 (GPAT1, Q9SHJ5); CDP-diacylglycerol--glycerol-3-phosphate 3-phosphatidyltransferase 1, chloroplastic (PGP1, O80952); Glycerol-3-phosphate dehydrogenase [NAD(+)] 1, chloroplastic (DHAPRD, Q9SCX9)

Metabolites:
CDP-DG(18:1(11Z)/18:2(9Z,12Z)); CDP-DG(18:2(9Z,12Z)/18:2(9Z,12Z)); CL(18:1(11Z)/18:2(9Z,12Z)/18:2(9Z,12Z)/18:2(9Z,12Z)); Coenzyme A; Cytidine monophosphate; Cytidine triphosphate; Dihydroxyacetone phosphate; Glycerol 3-phosphate; Hydrogen Ion; LPA(18:1(11Z)/0:0); Linoleoyl-CoA; NAD; NADH; PA(18:1(11Z)/18:2(9Z,12Z)); PG(18:1(11Z)/18:2(9Z,12Z)); PGP(18:1(11Z)/18:2(9Z,12Z)); Phosphate; Pyrophosphate; Water; cis-Vaccenoyl-CoA